Organism: Bos taurus
Category: Metabolic

Description:
A triglyceride (TG, triacylglycerol, TAG, or triacylglyceride) is an ester derived from glycerol and three fatty acids. Triglycerides are the main constituents of body fat in humans and other animals, as well as vegetable fat. They are also present in the blood to enable the bidirectional transference of adipose fat and blood glucose from the liver, and are a major component of human skin oils (Wikipedia). De novo biosynthesis of triglycerides is also known as the phosphatidic acid pathway, and it is mainly associated with the liver and adipose tissue. All membrane-localized enzymes are coloured dark green in the image. First, dihydroxyacetone phosphate (or glycerone phosphate) from glycolysis is used by the cytosolic enzyme glycerol-3-phosphate dehydrogenase [NAD(+)] to synthesize sn-glycerol 3-phosphate. Second, the mitochondrial outer membrane enzyme glycerol-3-phosphate acyltransferase esterifies an acyl-group to the sn-1 position of sn-glycerol 3-phosphate to form 1-acyl-sn-glycerol 3-phosphate (lysophosphatidic acid or LPA). The next three steps are localized to the endoplasmic reticulum membrane. The enzyme 1-acyl-sn-glycerol-3-phosphate acyltransferase converts LPA into phosphatidic acid (1,2-diacyl-sn-glycerol 3-phosphate) by esterifying an acyl-group to the sn-2 position of the glycerol backbone. Next, magnesium-dependent phosphatidate phosphatase catalyzes the conversion of phosphatidic acid into diacylglycerol. Last, the enzyme diacylglycerol O-acyltransferase synthesizes triacylglycerol from diacylglycerol and a fatty acyl-CoA.

Proteins:
Glycerol-3-phosphate dehydrogenase [NAD(+)], cytoplasmic (GPD1, Q5EA88); Dihydroxyacetone phosphate acyltransferase (GNPAT, A4IF87); Lipin 1 (LPIN1, E1BPE8); Diacylglycerol O-acyltransferase 1 (DGAT1, Q8MK44); 1-acyl-sn-glycerol-3-phosphate acyltransferase alpha (AGPAT1, Q95JH2)

Metabolites:
Anteisotridecanoyl-CoA; Coenzyme A; DG(20:0/a-13:0/0:0); Dihydroxyacetone phosphate; Eicosanoyl-CoA; Glycerol 3-phosphate; Hydrogen Ion; Isoheneicosanoyl-CoA; LPA(20:0/0:0); NAD; NADH; PA(20:0/a-13:0); Phosphate; TG(20:0/a-13:0/i-21:0); Water

Reactions and transport:
1. NADH + Dihydroxyacetone phosphate + Hydrogen Ion => NAD + Glycerol 3-phosphate; catalyst: Glycerol-3-phosphate dehydrogenase [NAD(+)], cytoplasmic (GPD1)
2. Eicosanoyl-CoA + Glycerol 3-phosphate => Coenzyme A + LPA(20:0/0:0); catalyst: Dihydroxyacetone phosphate acyltransferase (GNPAT)
3. Transport: LPA(20:0/0:0) [Mitochondrial Outer Membrane] => LPA(20:0/0:0) [Endoplasmic Reticulum Membrane]
4. Anteisotridecanoyl-CoA + LPA(20:0/0:0) => Coenzyme A + PA(20:0/a-13:0); catalyst: 1-acyl-sn-glycerol-3-phosphate acyltransferase alpha (AGPAT1)
5. PA(20:0/a-13:0) + Water => Phosphate + DG(20:0/a-13:0/0:0); catalyst: Lipin 1 (LPIN1)
6. Isoheneicosanoyl-CoA + DG(20:0/a-13:0/0:0) => Coenzyme A + TG(20:0/a-13:0/i-21:0); catalyst: Diacylglycerol O-acyltransferase 1 (DGAT1)

Linked pathways:
Glycolysis via Dihydroxyacetone phosphate

Pathway: De Novo Triacylglycerol Biosynthesis TG(20:0/a-13:0/i-21:0) (SMP0109296, PW110339)